One subsystem of bin_19 (msysbio/microbetag), a genome-scale metabolic model of an organism or community that the file does not name: 5 reactions and 4 genes.
The model file names no subsystems; reactions are grouped by the subsystem or pathway that their identifiers have in BiGG, VMH, KEGG or MetaCyc, so a group may be only a fragment of its pathway.

1. D-Fructose 1-phosphate D-glyceraldehyde-3-phosphate-lyase, EC 4.1.2.13
   D-fructose-1-phosphate ⇌ D-Glyceraldehyde + Glycerone-phosphate  (cytosol)
   Genes: bin_19.peg.1250

2. D-Mannose 6-phosphate 1,6-phosphomutase, EC 5.4.2.8
   D-mannose-6-phosphate ⇌ D-Mannose1-phosphate  (cytosol)
   Genes: bin_19.peg.3832

3. GTP:alpha-D-mannose-1-phosphate guanylyltransferase, EC 2.7.7.13
   GTP + D-Mannose1-phosphate → PPi + GDP-mannose  (cytosol)
   Genes: bin_19.peg.3024

4. GDP-mannose 4,6-hydro-lyase (GDP-4-dehydro-6-deoxy-D-mannose-forming), EC 4.2.1.47
   GDP-mannose → GDP-4-dehydro-D-rhamnose + H2O  (cytosol)
   Genes: bin_19.peg.986

5. GDP:D-mannose-1-phosphate guanylyltransferase, EC 2.7.7.22
   GDP + D-Mannose1-phosphate → Phosphate + GDP-mannose  (cytosol)
   Genes: bin_19.peg.3024

Subsystem: Fructose and mannose metabolism